# Biosynthesis of cofactors - Devosia salina (part 2 of 2)
KEGG pathway dsal01240
Organism: Devosia salina (Prokaryotes > Bacteria > Alphaproteobacteria > Devosia)
Projected from a reference pathway through KEGG orthologs, so not all of it need apply to this organism.

Riboflavin biosynthesis, plants and bacteria, GTP => riboflavin/FMN/FAD (module M00125, partly present)
6) 5-Amino-6-(1-D-ribitylamino)uracil + L-3,4-Dihydroxybutan-2-one 4-phosphate => 6,7-Dimethyl-8-(D-ribityl)lumazine. 5-Amino-6-(1-D-ribitylamino)uracil + L-3,4-Dihydroxybutan-2-one 4-phosphate <=> 6,7-Dimethyl-8-(D-ribityl)lumazine + 2 H2O + Orthophosphate (R04457, EC 2.5.1.78). Catalysed by 6,7-dimethyl-8-ribityllumazine synthase: ribH (K1X15_06185), ribH (K1X15_07325), ribH (K1X15_12700), ribH (K1X15_13585), K1X15_13595.
7) 6,7-Dimethyl-8-(D-ribityl)lumazine => Riboflavin. 2 6,7-Dimethyl-8-(D-ribityl)lumazine <=> Riboflavin + 5-Amino-6-(1-D-ribitylamino)uracil (R00066, EC 2.5.1.9). Catalysed by riboflavin synthase: K1X15_12710, K1X15_13575.
8) Riboflavin => FMN. ATP + Riboflavin <=> ADP + FMN (R00549, EC 2.7.1.26). Catalysed by riboflavin kinase / FMN adenylyltransferase: K1X15_02660.
9) FMN => FAD. ATP + FMN <=> Diphosphate + FAD (R00161, EC 2.7.7.2). Catalysed by riboflavin kinase / FMN adenylyltransferase: K1X15_02660.

Ubiquinone biosynthesis, O2-independent, prokaryotes, chorismate (+ polyprenyl-PP) => ubiquinol (module M00989, partly present)
1) Chorismate <=> 4-Hydroxybenzoate. Reaction R01302. No gene is listed for this step.
2) 4-Hydroxybenzoate + all-trans-Polyprenyl diphosphate => 4-Hydroxy-3-polyprenylbenzoate. all-trans-Polyprenyl diphosphate + 4-Hydroxybenzoate <=> 4-Hydroxy-3-polyprenylbenzoate + Diphosphate (R05000, EC 2.5.1.39). Catalysed by 4-hydroxybenzoate polyprenyltransferase: ubiA (K1X15_02910).
3) 4-Hydroxy-3-polyprenylbenzoate => 2-Polyprenylphenol. 2-Polyprenylphenol + CO2 <=> 4-Hydroxy-3-polyprenylbenzoate (R04985, EC 4.1.1.98). Catalysed by 4-hydroxy-3-polyprenylbenzoate decarboxylase: K1X15_03790; flavin prenyltransferase: K1X15_03795.
4) 2-Polyprenylphenol => 2-Polyprenyl-6-hydroxyphenol. 2-Polyprenylphenol + Prephenate + Acceptor <=> 2-Polyprenyl-6-hydroxyphenol + Phenylpyruvate + CO2 + Reduced acceptor (R13439, EC 1.97.1.15). Catalysed by 2-(all-trans-polyprenyl)phenol 6-hydroxylase (prephenate) UbiU: K1X15_03780; 2-(all-trans-polyprenyl)phenol 6-hydroxylase (prephenate) UbiV: K1X15_03775.
5) 2-Polyprenyl-6-hydroxyphenol => 2-Polyprenyl-6-methoxyphenol. 2-Polyprenyl-6-hydroxyphenol + S-Adenosyl-L-methionine <=> 2-Polyprenyl-6-methoxyphenol + S-Adenosyl-L-homocysteine (R08769, EC 2.1.1.222). Catalysed by 2-polyprenyl-6-hydroxyphenyl methylase / 3-demethylubiquinone-9 3-methyltransferase: ubiG (K1X15_17635).
6) 2-Polyprenyl-6-methoxyphenol => 2-Methoxy-6-all-trans-polyprenyl-1,4-benzoquinol. 2-Polyprenyl-6-methoxyphenol + Prephenate + Acceptor <=> 2-Methoxy-6-all-trans-polyprenyl-1,4-benzoquinol + Phenylpyruvate + CO2 + Reduced acceptor (R13440, EC 1.97.1.15). Catalysed by 2-(all-trans-polyprenyl)phenol 6-hydroxylase (prephenate) UbiU: K1X15_03780; 2-(all-trans-polyprenyl)phenol 6-hydroxylase (prephenate) UbiV: K1X15_03775.
7) 2-Methoxy-6-all-trans-polyprenyl-1,4-benzoquinol => 5-Methoxy-2-methyl-3-(all-trans-polyprenyl)benzene-1,4-diol. S-Adenosyl-L-methionine + 2-Methoxy-6-all-trans-polyprenyl-1,4-benzoquinol <=> S-Adenosyl-L-homocysteine + 5-Methoxy-2-methyl-3-(all-trans-polyprenyl)benzene-1,4-diol (R09737, EC 2.1.1.201). Catalysed by demethylmenaquinone methyltransferase / 2-methoxy-6-polyprenyl-1,4-benzoquinol methylase: ubiE (K1X15_21145).
8) 5-Methoxy-2-methyl-3-(all-trans-polyprenyl)benzene-1,4-diol => 3-Demethylubiquinol. 5-Methoxy-2-methyl-3-(all-trans-polyprenyl)benzene-1,4-diol + Prephenate + Acceptor <=> 3-Demethylubiquinol + Phenylpyruvate + CO2 + Reduced acceptor (R13441, EC 1.97.1.15). Catalysed by 2-(all-trans-polyprenyl)phenol 6-hydroxylase (prephenate) UbiU: K1X15_03780; 2-(all-trans-polyprenyl)phenol 6-hydroxylase (prephenate) UbiV: K1X15_03775.
9) 3-Demethylubiquinol => Ubiquinol. S-Adenosyl-L-methionine + 3-Demethylubiquinol <=> S-Adenosyl-L-homocysteine + Ubiquinol (R12657, EC 2.1.1.64). Catalysed by 2-polyprenyl-6-hydroxyphenyl methylase / 3-demethylubiquinone-9 3-methyltransferase: ubiG.

De novo pyrimidine biosynthesis, glutamine (+ PRPP) => UMP (module M00051, partly present)
1) L-Glutamine => Carbamoyl phosphate. 2 ATP + L-Glutamine + HCO3- + H2O <=> 2 ADP + Orthophosphate + L-Glutamate + Carbamoyl phosphate (R00575, EC 6.3.5.5). Catalysed by carbamoyl-phosphate synthase large subunit: carB (K1X15_13985); carbamoyl-phosphate synthase small subunit: carA (K1X15_13825).
2) Carbamoyl phosphate => N-Carbamoyl-L-aspartate. Carbamoyl phosphate + L-Aspartate <=> Orthophosphate + N-Carbamoyl-L-aspartate (R01397, EC 2.1.3.2). Catalysed by aspartate carbamoyltransferase catalytic subunit: K1X15_08580.
3) N-Carbamoyl-L-aspartate => (S)-Dihydroorotate. (S)-Dihydroorotate + H2O <=> N-Carbamoyl-L-aspartate (R01993, EC 3.5.2.3). Catalysed by dihydroorotase: K1X15_03305, pyrC (K1X15_08585).
4) (S)-Dihydroorotate => Orotate. (S)-Dihydroorotate + Quinone <=> Orotate + Hydroquinone (R01868, EC 1.3.5.2). Catalysed by dihydroorotate dehydrogenase: K1X15_01850.
5) Orotate + 5-Phospho-alpha-D-ribose 1-diphosphate => Orotidine 5'-phosphate. Orotidine 5'-phosphate + Diphosphate <=> Orotate + 5-Phospho-alpha-D-ribose 1-diphosphate (R01870, EC 2.4.2.10). Catalysed by orotate phosphoribosyltransferase: pyrE (K1X15_06090).
6) Orotidine 5'-phosphate => UMP. Orotidine 5'-phosphate <=> UMP + CO2 (R00965, EC 4.1.1.23). Catalysed by orotidine-5'-phosphate decarboxylase: pyrF (K1X15_20205).

Pimeloyl-ACP biosynthesis, BioC-BioH pathway, malonyl-ACP => pimeloyl-ACP (module M00572, partly present)
1) Malonyl-[acyl-carrier protein] => Malonyl-[acp] methyl ester. Reaction R09543. No gene is listed for this step.
2) Malonyl-[acp] methyl ester => 3-Ketoglutaryl-[acp] methyl ester. Malonyl-[acp] methyl ester + Malonyl-[acyl-carrier protein] <=> 3-Ketoglutaryl-[acp] methyl ester + CO2 + Acyl-carrier protein (R10115, EC 2.3.1.179, 2.3.1.41). Catalysed by 3-oxoacyl-[acyl-carrier-protein] synthase I: fabB (K1X15_21115); 3-oxoacyl-[acyl-carrier-protein] synthase II: fabF (K1X15_05865).
3) 3-Ketoglutaryl-[acp] methyl ester => 3-Hydroxyglutaryl-[acp] methyl ester. 3-Ketoglutaryl-[acp] methyl ester + NADPH + H+ <=> 3-Hydroxyglutaryl-[acp] methyl ester + NADP+ (R10116, EC 1.1.1.100). Catalysed by 3-oxoacyl-[acyl-carrier protein] reductase: K1X15_04440, fabG (K1X15_05855).
4) 3-Hydroxyglutaryl-[acp] methyl ester => Enoylglutaryl-[acp] methyl ester. 3-Hydroxyglutaryl-[acp] methyl ester <=> Enoylglutaryl-[acp] methyl ester + H2O (R10117, EC 4.2.1.59). Catalysed by 3-hydroxyacyl-[acyl-carrier-protein] dehydratase: fabZ (K1X15_08095).
5) Enoylglutaryl-[acp] methyl ester => Glutaryl-[acp] methyl ester. Reaction R10118. No gene is listed for this step.
6) Glutaryl-[acp] methyl ester => 3-Ketopimeloyl-[acp] methyl ester. Glutaryl-[acp] methyl ester + Malonyl-[acyl-carrier protein] <=> 3-Ketopimeloyl-[acp] methyl ester + CO2 + Acyl-carrier protein (R10119, EC 2.3.1.179, 2.3.1.41). Catalysed by 3-oxoacyl-[acyl-carrier-protein] synthase I: fabB; 3-oxoacyl-[acyl-carrier-protein] synthase II: fabF.
7) 3-Ketopimeloyl-[acp] methyl ester => 3-Hydroxypimeloyl-[acp] methyl ester. 3-Ketopimeloyl-[acp] methyl ester + NADPH + H+ <=> 3-Hydroxypimeloyl-[acp] methyl ester + NADP+ (R10120, EC 1.1.1.100). Catalysed by 3-oxoacyl-[acyl-carrier protein] reductase: K1X15_04440, fabG.
8) 3-Hydroxypimeloyl-[acp] methyl ester => Enoylpimeloyl-[acp] methyl ester. 3-Hydroxypimeloyl-[acp] methyl ester <=> Enoylpimeloyl-[acp] methyl ester + H2O (R10121, EC 4.2.1.59). Catalysed by 3-hydroxyacyl-[acyl-carrier-protein] dehydratase: fabZ.
9) Enoylpimeloyl-[acp] methyl ester => Pimeloyl-[acyl-carrier protein] methyl ester. Reaction R10122. No gene is listed for this step.
10) Pimeloyl-[acyl-carrier protein] methyl ester => Pimeloyl-[acyl-carrier protein]. Reaction R09725. No gene is listed for this step.

Pyridoxal phosphate biosynthesis, erythrose-4P => pyridoxal-P (module M00124, partly present)
1) D-Erythrose 4-phosphate <=> 4-Phospho-D-erythronate. Reaction R01825. No gene is listed for this step.
2) 4-Phospho-D-erythronate <=> 2-Oxo-3-hydroxy-4-phosphobutanoate. Reaction R04210. No gene is listed for this step.
3) 2-Oxo-3-hydroxy-4-phosphobutanoate <=> O-Phospho-4-hydroxy-L-threonine. O-Phospho-4-hydroxy-L-threonine + 2-Oxoglutarate <=> 2-Oxo-3-hydroxy-4-phosphobutanoate + L-Glutamate (R05085, EC 2.6.1.52). Catalysed by phosphoserine aminotransferase: K1X15_16565.
4) O-Phospho-4-hydroxy-L-threonine => 2-Amino-3-oxo-4-phosphonooxybutyrate. O-Phospho-4-hydroxy-L-threonine + NAD+ <=> 2-Amino-3-oxo-4-phosphonooxybutyrate + NADH + H+ (R05681, EC 1.1.1.262). Catalysed by 4-hydroxythreonine-4-phosphate dehydrogenase: pdxA (K1X15_05900), K1X15_15520.
5) 2-Amino-3-oxo-4-phosphonooxybutyrate => 3-Amino-2-oxopropyl phosphate. 2-Amino-3-oxo-4-phosphonooxybutyrate <=> 3-Amino-2-oxopropyl phosphate + CO2 (R07406, EC 1.1.1.262). Catalysed by 4-hydroxythreonine-4-phosphate dehydrogenase: pdxA, K1X15_15520.
6) 3-Amino-2-oxopropyl phosphate => Pyridoxine phosphate. 3-Amino-2-oxopropyl phosphate + 1-Deoxy-D-xylulose 5-phosphate <=> Pyridoxine phosphate + Orthophosphate + 2 H2O (R05838, EC 2.6.99.2). Catalysed by pyridoxine 5-phosphate synthase: K1X15_11965.
7) Pyridoxine phosphate => Pyridoxal phosphate. Pyridoxine phosphate + Oxygen <=> Hydrogen peroxide + Pyridoxal phosphate (R00278, EC 1.4.3.5). Catalysed by pyridoxamine 5'-phosphate oxidase: pdxH (K1X15_02405).

Thiamine biosynthesis, prokaryotes, AIR (+ DXP/glycine) => TMP/TPP (module M00895, partly present)
1) Sulfur-carrier protein => Adenylyl-[sulfur-carrier protein]. Reaction R07459. No gene is listed for this step.
2) Adenylyl-[sulfur-carrier protein] => Thiocarboxy-[sulfur-carrier protein]. Reaction R07461. No gene is listed for this step.
3) New starting compound: Glycine => Iminoglycine. Glycine + Oxygen <=> Iminoglycine + Hydrogen peroxide (R07463, EC 1.4.3.19). Catalysed by glycine oxidase: K1X15_07300.
4) 1-Deoxy-D-xylulose 5-phosphate + Iminoglycine + Thiocarboxy-[sulfur-carrier protein] => 2-[(2R,5Z)-2-Carboxy-4-methylthiazol-5(2H)-ylidene]ethyl phosphate. 1-Deoxy-D-xylulose 5-phosphate + Iminoglycine + Thiocarboxy-[sulfur-carrier protein] <=> 2-[(2R,5Z)-2-Carboxy-4-methylthiazol-5(2H)-ylidene]ethyl phosphate + Sulfur-carrier protein + 2 H2O (R10247, EC 2.8.1.10). Catalysed by thiazole synthase: K1X15_07290.
5) 2-[(2R,5Z)-2-Carboxy-4-methylthiazol-5(2H)-ylidene]ethyl phosphate => 2-(2-Carboxy-4-methylthiazol-5-yl)ethyl phosphate. Reaction R09977. No gene is listed for this step.
6) New starting compound: Aminoimidazole ribotide => 4-Amino-2-methyl-5-(phosphooxymethyl)pyrimidine. Aminoimidazole ribotide + S-Adenosyl-L-methionine <=> 4-Amino-2-methyl-5-(phosphooxymethyl)pyrimidine + 5'-Deoxyadenosine + L-Methionine + Formate + CO (R03472, EC 4.1.99.17). Catalysed by phosphomethylpyrimidine synthase: thiC (K1X15_07305).
7) 4-Amino-2-methyl-5-(phosphooxymethyl)pyrimidine => 4-Amino-5-hydroxymethyl-2-methylpyrimidine diphosphate. ATP + 4-Amino-2-methyl-5-(phosphooxymethyl)pyrimidine <=> ADP + 4-Amino-5-hydroxymethyl-2-methylpyrimidine diphosphate (R04509, EC 2.7.4.7). Catalysed by hydroxymethylpyrimidine/phosphomethylpyrimidine kinase: thiD (K1X15_07275).
8) 4-Amino-5-hydroxymethyl-2-methylpyrimidine diphosphate + 2-(2-Carboxy-4-methylthiazol-5-yl)ethyl phosphate => Thiamin monophosphate. 4-Amino-5-hydroxymethyl-2-methylpyrimidine diphosphate + 2-(2-Carboxy-4-methylthiazol-5-yl)ethyl phosphate <=> Thiamin monophosphate + Diphosphate + CO2 (R10712, EC 2.5.1.3). Catalysed by thiamine-phosphate pyrophosphorylase: K1X15_07285, K1X15_16145.
9) Thiamin monophosphate => Thiamin diphosphate. Reaction R00617. No gene is listed for this step.

Pantothenate biosynthesis, valine/L-aspartate => pantothenate (module M00119, partly present)
1) L-Valine <=> 3-Methyl-2-oxobutanoic acid. L-Valine + 2-Oxoglutarate <=> 3-Methyl-2-oxobutanoic acid + L-Glutamate (R01214, EC 2.6.1.42). Catalysed by branched-chain amino acid aminotransferase: K1X15_14310.
2) 3-Methyl-2-oxobutanoic acid => 2-Dehydropantoate. 5,10-Methylenetetrahydrofolate + 3-Methyl-2-oxobutanoic acid + H2O <=> Tetrahydrofolate + 2-Dehydropantoate (R01226, EC 2.1.2.11). Catalysed by 3-methyl-2-oxobutanoate hydroxymethyltransferase: panB (K1X15_18420).
3) 2-Dehydropantoate => (R)-Pantoate. (R)-Pantoate + NADP+ <=> 2-Dehydropantoate + NADPH + H+ (R02472, EC 1.1.1.169). Catalysed by 2-dehydropantoate 2-reductase: K1X15_14710.
4) New starting compound: L-Aspartate => beta-Alanine. Reaction R00489. No gene is listed for this step.
5) (R)-Pantoate + beta-Alanine => Pantothenate. ATP + (R)-Pantoate + beta-Alanine <=> AMP + Diphosphate + Pantothenate (R02473, EC 6.3.2.1). Catalysed by pantoate--beta-alanine ligase: panC (K1X15_18410).

C1-unit interconversion, prokaryotes (module M00140, partly present)
1) Tetrahydrofolate => 5,10-Methylenetetrahydrofolate. 5,10-Methylenetetrahydrofolate + Glycine + H2O <=> Tetrahydrofolate + L-Serine (R00945, EC 2.1.2.1). Catalysed by glycine hydroxymethyltransferase: K1X15_06175.
2) 5,10-Methylenetetrahydrofolate <=> 5,10-Methenyltetrahydrofolate. 5,10-Methylenetetrahydrofolate + NADP+ <=> 5,10-Methenyltetrahydrofolate + NADPH (R01220, EC 1.5.1.5). Catalysed by methylenetetrahydrofolate dehydrogenase (NADP+) / methenyltetrahydrofolate cyclohydrolase: folD (K1X15_08260).
3) 5,10-Methenyltetrahydrofolate <=> 10-Formyltetrahydrofolate. 5,10-Methenyltetrahydrofolate + H2O <=> 10-Formyltetrahydrofolate + H+ (R01655, EC 3.5.4.9). Catalysed by methylenetetrahydrofolate dehydrogenase (NADP+) / methenyltetrahydrofolate cyclohydrolase: folD.
4) 10-Formyltetrahydrofolate => Tetrahydrofolate. Reaction R00943. No gene is listed for this step.

Further reactions
  Demethylmenaquinol => Menaquinol. Demethylmenaquinol + S-Adenosyl-L-methionine <=> Menaquinol + S-Adenosyl-L-homocysteine (R09736, EC 2.1.1.163). Catalysed by demethylmenaquinone methyltransferase / 2-methoxy-6-polyprenyl-1,4-benzoquinol methylase: ubiE.
  2-Polyprenyl-6-methoxyphenol => 2-Methoxy-6-all-trans-polyprenyl-1,4-benzoquinol. 2-Polyprenyl-6-methoxyphenol + Oxygen <=> 2-Methoxy-6-all-trans-polyprenyl-1,4-benzoquinol + H2O (R12658, EC 1.14.13.-). Catalysed by 2-octaprenyl-6-methoxyphenol hydroxylase: K1X15_09090, K1X15_20990.
  Coproporphyrin III => Fe-coproporphyrin III. Fe-coproporphyrin III + 2 H+ <=> Coproporphyrin III + Fe2+ (R11329, EC 4.99.1.9). Catalysed by protoporphyrin/coproporphyrin ferrochelatase: hemH.
  Glycine => 5-Aminolevulinate. Succinyl-CoA + Glycine <=> 5-Aminolevulinate + CoA + CO2 (R00830, EC 2.3.1.37). Catalysed by 5-aminolevulinate synthase: hemA (K1X15_02210).
  Sirohydrochlorin => Siroheme. Siroheme + 2 H+ <=> Fe2+ + Sirohydrochlorin (R02864, EC 4.99.1.4). Catalysed by uroporphyrin-III C-methyltransferase / precorrin-2 dehydrogenase / sirohydrochlorin ferrochelatase: cysG.
  D-Glucose 1-phosphate => UDP-glucose. UTP + D-Glucose 1-phosphate <=> Diphosphate + UDP-glucose (R00289, EC 2.7.7.9). Catalysed by UTP--glucose-1-phosphate uridylyltransferase: galU (K1X15_10360), galU (K1X15_20330).
  UDP-glucose => UDP-glucuronate. UDP-glucose + H2O + 2 NAD+ <=> UDP-glucuronate + 2 NADH + 2 H+ (R00286, EC 1.1.1.22). Catalysed by UDPglucose 6-dehydrogenase: K1X15_10545.
  L-Gulonate => L-Gulono-1,4-lactone. L-Gulono-1,4-lactone + H2O <=> L-Gulonate (R02933, EC 3.1.1.17). Catalysed by gluconolactonase: K1X15_02275.
  Thiamine => Thiamin diphosphate. ATP + Thiamine <=> AMP + Thiamin diphosphate (R00619, EC 2.7.6.2). Catalysed by thiamine pyrophosphokinase: K1X15_16610.
  Coenzyme F420-0 => Coenzyme F420-1. Coenzyme F420-0 + GTP + L-Glutamate <=> Coenzyme F420-1 + GDP + Orthophosphate (R09399, EC 6.3.2.31). Catalysed by coenzyme F420-0:L-glutamate ligase / coenzyme F420-1:gamma-L-glutamate ligase: cofE (K1X15_15290).
  Coenzyme F420-1 => Coenzyme F420. Coenzyme F420-1 + GTP + L-Glutamate <=> Coenzyme F420 + GDP + Orthophosphate (R09400, EC 6.3.2.34). Catalysed by coenzyme F420-0:L-glutamate ligase / coenzyme F420-1:gamma-L-glutamate ligase: cofE.
  3-Aminopropanal => beta-Alanine. 3-Aminopropanal + NAD+ + H2O <=> beta-Alanine + NADH + H+ (R00904, EC 1.2.1.3). Catalysed by aldehyde dehydrogenase (NAD+): K1X15_01960, K1X15_19065.
  Chorismate => 4-Amino-4-deoxychorismate. Chorismate + L-Glutamine <=> 4-Amino-4-deoxychorismate + L-Glutamate (R01716, EC 2.6.1.85). Catalysed by para-aminobenzoate synthetase / 4-amino-4-deoxychorismate lyase: pabB (K1X15_20250).
  4-Amino-4-deoxychorismate => 4-Aminobenzoate. 4-Amino-4-deoxychorismate <=> 4-Aminobenzoate + Pyruvate (R05553, EC 4.1.3.38). Catalysed by para-aminobenzoate synthetase / 4-amino-4-deoxychorismate lyase: pabB.
  Phylloquinone => Phylloquinol. Phylloquinone + NADH + H+ <=> Phylloquinol + NAD+ (R03816, EC 1.6.5.2). Catalysed by NAD(P)H dehydrogenase (quinone): wrbA (K1X15_16960); NAD(P)H dehydrogenase (quinone): K1X15_09235.
  Heme => Heme O. Heme + H2O + trans,trans-Farnesyl diphosphate <=> Heme O + Diphosphate (R07411, EC 2.5.1.141). Catalysed by heme o synthase: K1X15_02975.
  Heme O => Heme A. Heme O + H2O + 2 Acceptor <=> Heme A + 2 Reduced acceptor (R07412, EC 1.17.99.9). Catalysed by heme a synthase: K1X15_06505.
  GTP => 7,8-Dihydroneopterin 3'-triphosphate. GTP + H2O <=> 7,8-Dihydroneopterin 3'-triphosphate + Formate (R00424, EC 3.5.4.16). Catalysed by GTP cyclohydrolase IA: folE.
  7,8-Dihydroneopterin 3'-triphosphate => 6-Pyruvoyltetrahydropterin. 7,8-Dihydroneopterin 3'-triphosphate <=> 6-Pyruvoyltetrahydropterin + Triphosphate (R04286, EC 4.2.3.12). Catalysed by 6-pyruvoyltetrahydropterin/6-carboxytetrahydropterin synthase: queD (K1X15_07265).
  4-Methyl-5-(2-phosphooxyethyl)thiazole + 4-Amino-5-hydroxymethyl-2-methylpyrimidine diphosphate => Thiamin monophosphate. 4-Amino-5-hydroxymethyl-2-methylpyrimidine diphosphate + 4-Methyl-5-(2-phosphooxyethyl)thiazole <=> Diphosphate + Thiamin monophosphate (R03223, EC 2.5.1.3). Catalysed by thiamine-phosphate pyrophosphorylase: K1X15_07285, K1X15_16145.
  Menaquinone => Menaquinol. Menaquinone + H+ + NADH <=> Menaquinol + NAD+ (R02964, EC 1.6.5.2). Catalysed by NAD(P)H dehydrogenase (quinone): wrbA; NAD(P)H dehydrogenase (quinone): K1X15_09235.
  NAD+ => NADP+. ATP + NAD+ <=> ADP + NADP+ (R00104, EC 2.7.1.23). Catalysed by NAD+ kinase: K1X15_10200.
  Dihydrofolate <=> Folate. Dihydrofolate + NAD+ <=> Folate + NADH + H+ (R02235, EC 1.5.1.3). Catalysed by dihydrofolate reductase: K1X15_12030.
  Folate => Tetrahydrofolate. Tetrahydrofolate + 2 NAD+ <=> Folate + 2 NADH + 2 H+ (R00937, EC 1.5.1.3). Catalysed by dihydrofolate reductase: K1X15_12030.
  Tetrahydrofolate <=> THF-L-glutamate. ATP + Tetrahydrofolate + L-Glutamate <=> ADP + Orthophosphate + THF-L-glutamate (R00942, EC 6.3.2.17). Catalysed by dihydrofolate synthase / folylpolyglutamate synthase: K1X15_20715.
  Folate => Tetrahydrofolate. Tetrahydrofolate + 2 NADP+ <=> Folate + 2 NADPH + 2 H+ (R00940, EC 1.5.1.3). Catalysed by dihydrofolate reductase: K1X15_12030.
  Dihydrofolate <=> Folate. Dihydrofolate + NADP+ <=> Folate + NADPH + H+ (R02236, EC 1.5.1.3). Catalysed by dihydrofolate reductase: K1X15_12030.
  UDP-glucuronate <=> UDP-D-galacturonate (R01385, EC 5.1.3.6). Catalysed by UDP-glucuronate 4-epimerase: K1X15_10540.
  4-Amino-5-hydroxymethyl-2-methylpyrimidine => 4-Amino-2-methyl-5-(phosphooxymethyl)pyrimidine. ATP + 4-Amino-5-hydroxymethyl-2-methylpyrimidine <=> ADP + 4-Amino-2-methyl-5-(phosphooxymethyl)pyrimidine (R03471, EC 2.7.1.49). Catalysed by hydroxymethylpyrimidine/phosphomethylpyrimidine kinase: thiD.
  Enzyme N6-(dihydrolipoyl)lysine <=> Enzyme N6-(lipoyl)lysine. Enzyme N6-(dihydrolipoyl)lysine + NAD+ <=> Enzyme N6-(lipoyl)lysine + NADH + H+ (R07618, EC 1.8.1.4). Catalysed by dihydrolipoyl dehydrogenase: lpdA (K1X15_08395), lpdA (K1X15_15085).
  L-Methionine => S-Adenosyl-L-methionine. Orthophosphate + Diphosphate + S-Adenosyl-L-methionine <=> ATP + L-Methionine + H2O (R00177, EC 2.5.1.6). Catalysed by S-adenosylmethionine synthetase: metK (K1X15_20795).
  Nicotinamide => Nicotinate. Nicotinamide + H2O <=> Nicotinate + Ammonia (R01268, EC 3.5.1.19). Catalysed by nicotinamidase/pyrazinamidase: pncA (K1X15_20255).
  Nicotinate => Nicotinate D-ribonucleotide. Nicotinate D-ribonucleotide + Diphosphate + ADP + Orthophosphate <=> Nicotinate + 5-Phospho-alpha-D-ribose 1-diphosphate + ATP + H2O + H+ (R01724, EC 6.3.4.21). Catalysed by nicotinate phosphoribosyltransferase: pncB (K1X15_20590).
  Cob(I)alamin => Cobamide coenzyme. ATP + Cob(I)alamin <=> Triphosphate + Cobamide coenzyme (R01492, EC 2.5.1.17). Catalysed by cob(I)alamin adenosyltransferase: K1X15_17950; cob(I)alamin adenosyltransferase: cobO.
  L-Cysteine => [Enzyme]-S-sulfanylcysteine. [Enzyme]-cysteine + L-Cysteine <=> [Enzyme]-S-sulfanylcysteine + L-Alanine (R07460, EC 2.8.1.7). Catalysed by cysteine desulfurase: K1X15_07690.
  Reduced FMN => Dimethylbenzimidazole. Reduced FMN + Oxygen <=> Dimethylbenzimidazole + D-Erythrose 4-phosphate + H2O (R09083, EC 1.13.11.79). Catalysed by 5,6-dimethylbenzimidazole synthase: bluB (K1X15_07310).
  7,8-Dihydrobiopterin => Tetrahydrobiopterin. Tetrahydrobiopterin + NADP+ <=> 7,8-Dihydrobiopterin + NADPH + H+ (R11765, EC 1.5.1.3). Catalysed by dihydrofolate reductase: K1X15_12030.
  THF-polyglutamate <=> THF-polyglutamate. ATP + THF-polyglutamate(n) + L-Glutamate <=> ADP + Orthophosphate + THF-polyglutamate(n+1) (R04241, EC 6.3.2.17). Catalysed by dihydrofolate synthase / folylpolyglutamate synthase: K1X15_20715.

Other genes on the map
  K1X15_03785: SCP2 sterol-binding domain-containing protein [K24843]

Modules complete in this genome
  Tetrahydrofolate biosynthesis, GTP => THF (M00126)
  Adenine ribonucleotide biosynthesis, IMP => ADP,ATP (M00049)
  Pyrimidine ribonucleotide biosynthesis, UMP => UDP/UTP,CDP/CTP (M00052)
  NAD biosynthesis, aspartate => quinolinate => NAD (M00115)
  Glutathione biosynthesis, glutamate => glutathione (M00118)
  Coenzyme A biosynthesis, pantothenate => CoA (M00120)
  Lipoic acid biosynthesis, plants and bacteria, octanoyl-ACP => dihydrolipoyl-E2/H (M00881)
  Molybdenum cofactor biosynthesis, GTP => molybdenum cofactor (M00880)
  Cobalamin biosynthesis, aerobic, uroporphyrinogen III => precorrin 2 => cobyrinate a,c-diamide (M00925)
